One subsystem of bsubtilis (hollowjellyfish0405/GEM-Analysis-gapseq-AlphaGEM-Zebrafish), a genome-scale metabolic model of an organism or community that the file does not name: 10 reactions and 11 genes.

1. hydrogen-carbonate:L-glutamine amido-ligase (ADP-forming, carbamate-phosphorylating), EC 6.3.5.5, 2.7.2.9
   H2O + 2 ATP + L-Glutamine + H2CO3 => Phosphate + 2 H+ + 2 ADP + L-Glutamate + Carbamoylphosphate  (cytosol)
   Genes: (sp_P18185_P18185 or sp_P25994_P25994) and (sp_P25993_P25993 or sp_P36838_P36838)
   KEGG R00575; MetaNetX MNXR96485

2. Acetyl-CoA:L-glutamate N-acetyltransferase, EC 2.3.1.1
   L-Glutamate + Acetyl-CoA => H+ + CoA + N-Acetyl-L-glutamate  (cytosol)
   Genes: sp_P36843_P36843
   KEGG R00259; MetaNetX MNXR95259

3. ATP:N-acetyl-L-glutamate 5-phosphotransferase, EC 2.7.2.8
   ATP + N-Acetyl-L-glutamate <=> ADP + n-acetylglutamyl-phosphate  (cytosol)
   Genes: sp_P68729_P68729
   KEGG R02649; MetaNetX MNXR95256

4. N-acetyl-L-glutamate-5-semialdehyde:NADP+ 5-oxidoreductase (phosphrylating), EC 1.2.1.38
   Phosphate + NADP + 2-Acetamido-5-oxopentanoate <=> H+ + NADPH + n-acetylglutamyl-phosphate  (cytosol)
   Genes: sp_P23715_P23715
   KEGG R03443; MetaNetX MNXR95530

5. N2-Acetyl-L-ornithine:L-glutamate N-acetyltransferase, EC 2.3.1.35
   L-Glutamate + N-Acetylornithine => N-Acetyl-L-glutamate + Ornithine  (cytosol)
   Genes: sp_P36843_P36843
   KEGG R02282; MetaNetX MNXR102221

6. Carbamoyl-phosphate:L-ornithine carbamoyltransferase, EC 2.1.3.3
   Carbamoylphosphate + Ornithine <=> Phosphate + H+ + Citrulline  (cytosol)
   Genes: sp_P18186_P18186
   KEGG R01398; MetaNetX MNXR102137

7. L-Citrulline:L-aspartate ligase (AMP-forming), EC 6.3.4.5
   ATP + Citrulline + L-Aspartate => PPi + 2 H+ + AMP + L-Argininosuccinate  (cytosol)
   Genes: sp_O34347_O34347
   MetaNetX MNXR95949

8. 2-(Nomega-L-arginino)succinate arginine-lyase (fumarate-forming), EC 4.3.2.1
   L-Argininosuccinate <=> Fumarate + L-Arginine  (cytosol)
   Genes: sp_O34858_O34858
   MetaNetX MNXR95948

9. N2-Acetyl-L-ornithine:2-oxoglutarate aminotransferase, EC 2.6.1.11, 2.6.1.69
   2-Oxoglutarate + N-Acetylornithine <=> L-Glutamate + 2-Acetamido-5-oxopentanoate  (cytosol)
   Genes: sp_P36839_P36839
   KEGG R02283; MetaNetX MNXR95388

10. rxn07456, EC 6.3.5.5, 2.7.2.9
   NH3 + 2 ATP + H2CO3 => Phosphate + 2 H+ + 2 ADP + Carbamoylphosphate  (cytosol)
   Genes: (sp_P18185_P18185 or sp_P25994_P25994) and (sp_P25993_P25993 or sp_P36838_P36838)
   KEGG R07641; MetaNetX MNXR96486

Genes: sp_P36843_P36843, sp_P18185_P18185, sp_P25994_P25994, sp_P25993_P25993, sp_P36838_P36838, sp_O34858_O34858, sp_P18186_P18186, sp_O34347_O34347, sp_P36839_P36839, sp_P68729_P68729, sp_P23715_P23715

Subsystem: L-arginine biosynthesis II (acetyl cycle)